# Riboflavin metabolism - Labrenzia sp. VG12
KEGG pathway labr00740
Organism: Labrenzia sp. VG12 (Prokaryotes > Bacteria > Alphaproteobacteria > Labrenzia)
Projected from a reference pathway through KEGG orthologs, so not all of it need apply to this organism.
Class: Metabolism > Metabolism of cofactors and vitamins

## Riboflavin biosynthesis, plants and bacteria, GTP => riboflavin/FMN/FAD (module M00125, partly present)
Step 1: GTP => 2,5-Diamino-6-(5-phospho-D-ribosylamino)pyrimidin-4(3H)-one. GTP + 4 H2O <=> Formate + 2,5-Diamino-6-(5-phospho-D-ribosylamino)pyrimidin-4(3H)-one + 2 Orthophosphate (R00425, EC 3.5.4.25). Catalysed by 3,4-dihydroxy 2-butanone 4-phosphate synthase / GTP cyclohydrolase II: ribB (CHH27_26360).
Step 2: 2,5-Diamino-6-(5-phospho-D-ribosylamino)pyrimidin-4(3H)-one => 5-Amino-6-(5'-phosphoribosylamino)uracil. 2,5-Diamino-6-(5-phospho-D-ribosylamino)pyrimidin-4(3H)-one + H2O <=> 5-Amino-6-(5'-phosphoribosylamino)uracil + Ammonia (R03459, EC 3.5.4.26). Catalysed by diaminohydroxyphosphoribosylaminopyrimidine deaminase / 5-amino-6-(5-phosphoribosylamino)uracil reductase: ribD (CHH27_02265).
Step 3: 5-Amino-6-(5'-phosphoribosylamino)uracil => 5-Amino-6-(5'-phospho-D-ribitylamino)uracil. 5-Amino-6-(5'-phospho-D-ribitylamino)uracil + NADP+ <=> 5-Amino-6-(5'-phosphoribosylamino)uracil + NADPH + H+ (R03458, EC 1.1.1.193). Catalysed by diaminohydroxyphosphoribosylaminopyrimidine deaminase / 5-amino-6-(5-phosphoribosylamino)uracil reductase: ribD.
Step 4: 5-Amino-6-(5'-phospho-D-ribitylamino)uracil => 5-Amino-6-(1-D-ribitylamino)uracil. Reaction R07280. No gene is listed for this step.
Step 5: New starting compound: D-Ribulose 5-phosphate => L-3,4-Dihydroxybutan-2-one 4-phosphate. D-Ribulose 5-phosphate <=> L-3,4-Dihydroxybutan-2-one 4-phosphate + Formate (R07281, EC 4.1.99.12). Catalysed by 3,4-dihydroxy 2-butanone 4-phosphate synthase / GTP cyclohydrolase II: ribB.
Step 6: 5-Amino-6-(1-D-ribitylamino)uracil + L-3,4-Dihydroxybutan-2-one 4-phosphate => 6,7-Dimethyl-8-(D-ribityl)lumazine. 5-Amino-6-(1-D-ribitylamino)uracil + L-3,4-Dihydroxybutan-2-one 4-phosphate <=> 6,7-Dimethyl-8-(D-ribityl)lumazine + 2 H2O + Orthophosphate (R04457, EC 2.5.1.78). Catalysed by 6,7-dimethyl-8-ribityllumazine synthase: CHH27_02275, CHH27_02910.
Step 7: 6,7-Dimethyl-8-(D-ribityl)lumazine => Riboflavin. 2 6,7-Dimethyl-8-(D-ribityl)lumazine <=> Riboflavin + 5-Amino-6-(1-D-ribitylamino)uracil (R00066, EC 2.5.1.9). Catalysed by riboflavin synthase: CHH27_02270.
Step 8: Riboflavin => FMN. ATP + Riboflavin <=> ADP + FMN (R00549, EC 2.7.1.26). Catalysed by riboflavin kinase / FMN adenylyltransferase: ribF (CHH27_25430).
Step 9: FMN => FAD. ATP + FMN <=> Diphosphate + FAD (R00161, EC 2.7.7.2). Catalysed by riboflavin kinase / FMN adenylyltransferase: ribF.

## Further reactions
- FMN => Reduced FMN. Reduced FMN + NAD+ <=> FMN + NADH + H+ (R05705, EC 1.5.1.36). Catalysed by flavin-dependent trigonelline monooxygenase, reductase component: CHH27_16055.
- Reduced FMN => Dimethylbenzimidazole. Reduced FMN + Oxygen <=> Dimethylbenzimidazole + D-Erythrose 4-phosphate + H2O (R09083, EC 1.13.11.79). Catalysed by 5,6-dimethylbenzimidazole synthase: bluB (CHH27_12970).
- FMN => Reduced FMN. Reduced FMN + NADP+ <=> FMN + NADPH + H+ (R05706, EC 1.5.1.38). Catalysed by FMN reductase (NADPH): CHH27_13410.
- FAD => FADH2. FADH2 + NAD+ <=> FAD + NADH + H+ (R09748, EC 1.5.1.36). Catalysed by flavin-dependent trigonelline monooxygenase, reductase component: CHH27_16055.
- Prenol => Dimethylallyl phosphate. Prenol + ATP <=> Dimethylallyl phosphate + ADP (R12897, EC 2.7.1.-). Catalysed by hydroxyethylthiazole kinase: CHH27_10455.
